Glyoxylate and dicarboxylate metabolism in Gordonia terrae C-6
Subsystem of AGORA 1.03 Gordonia terrae C-6, a genome-scale metabolic model of Gordonia terrae C-6. It holds 6 reactions and 19 genes.

1. Formate Dehydrogenase (FDH), EC 1.2.1.2
   Formate + Nicotinamide adenine dinucleotide -> carbon dioxide + Nicotinamide adenine dinucleotide - reduced  (cytosol)
   Genes: ((g.31992.CDS.1433)) or ((g.31992.CDS.1344))

2. Glycoaldehyde:CO2 ligase (GCALDL)
   carbon dioxide + glycolaldehyde -> proton + 3-hydroxypyruvate  (cytosol)
   Genes: g.31992.CDS.116

3. Glyoxylate synthase, reversible (GLXS)
   Coenzyme A + proton + (S)-malate(2-) <-> Acetyl-CoA + glyoxylate + Water  (cytosol)
   Genes: 1316928.3.peg.3445

4. Glyoxylate Oxidase (GLXO1)
   glyoxylate + Water + Nicotinamide adenine dinucleotide -> 2 proton + Nicotinamide adenine dinucleotide - reduced + oxalate(2-)  (cytosol)
   Genes: g.31992.CDS.2795 or g.31992.CDS.1744 or g.31992.CDS.3137 or g.31992.CDS.594 or g.31992.CDS.3760 or g.31992.CDS.2760 or g.31992.CDS.288 or g.31992.CDS.2097 or g.31992.CDS.129 or g.31992.CDS.1897 or g.31992.CDS.3913 or g.31992.CDS.4168 or g.31992.CDS.354 or g.31992.CDS.4379

5. lacaldehyde reductase (S-propane-1,2-diol forming) (LCARS), EC 1.1.1.77
   proton + (S)-lactaldehyde + Nicotinamide adenine dinucleotide - reduced <-> (S)-propane-1,2-diol + Nicotinamide adenine dinucleotide  (cytosol)

6. Phosphoglycolate Phosphatase (PGLYCP), EC 3.1.3.18
   2-phosphonatoglycolate(3-) + Water -> glycolate + hydrogenphosphate  (cytosol)
   Genes: g.31992.CDS.990

Genes: g.31992.CDS.1433, g.31992.CDS.1344, g.31992.CDS.116, g.31992.CDS.2795, g.31992.CDS.1744, g.31992.CDS.3137, g.31992.CDS.594, g.31992.CDS.3760, g.31992.CDS.2760, g.31992.CDS.288, g.31992.CDS.2097, g.31992.CDS.129, g.31992.CDS.1897, g.31992.CDS.3913, g.31992.CDS.4168, g.31992.CDS.354, g.31992.CDS.4379, 1316928.3.peg.3445, g.31992.CDS.990